Purine and Pyrimidine Biosynthesis in Escherichia coli str. K-12 substr. MG1655
Subsystem of ReBMGly (HelgeMonsson/MasterThesis), a genome-scale metabolic model of Escherichia coli str. K-12 substr. MG1655. It holds 29 reactions and 25 genes.
The model file names no subsystems; reactions are grouped by the subsystem or pathway that their identifiers have in BiGG, VMH, KEGG or MetaCyc, so a group may be only a fragment of its pathway.

1. Phosphoribosylaminoimidazole carboxylase (mutase rxn), EC 5.4.99.18
   5-amino-1-(5-phospho-D-ribosyl)imidazole-4-carboxylate ⇌ 5-phosphoribosyl-5-carboxyaminoimidazole  (cytosol)
   Genes: purE

2. Aspartate carbamoyltransferase, EC 2.1.3.2
   L-Aspartate + Carbamoyl phosphate → N-Carbamoyl-L-aspartate + H+ + Phosphate  (cytosol)
   Genes: (pyrI and pyrB) or pyrB

3. Dihydroorotase, EC 3.5.2.3
   (S)-Dihydroorotate + H2O ⇌ N-Carbamoyl-L-aspartate + H+  (cytosol)
   Genes: pyrC

4. CTP synthase (glutamine), EC 6.3.4.2
   ATP + L-Glutamine + H2O + UTP → ADP + CTP + L-Glutamate + 2 H+ + Phosphate  (cytosol)
   Genes: pyrG

5. Dihydoorotic acid dehydrogenase (quinone8)
   (S)-Dihydroorotate + Ubiquinone-8 → Orotate + Ubiquinol-8  (cytosol)
   Genes: pyrD

6. Orotate phosphoribosyltransferase, EC 2.4.2.10
   Orotidine 5'-phosphate + Diphosphate ⇌ Orotate + 5-Phospho-alpha-D-ribose 1-diphosphate  (cytosol)
   Genes: pyrE

7. Glutamine phosphoribosyldiphosphate amidotransferase, EC 2.4.2.14
   L-Glutamine + H2O + 5-Phospho-alpha-D-ribose 1-diphosphate → L-Glutamate + Diphosphate + 5-Phospho-beta-D-ribosylamine  (cytosol)
   Genes: purF

8. Phosphoribosylglycinamide synthase, EC 6.3.4.13
   ATP + Glycine + 5-Phospho-beta-D-ribosylamine ⇌ ADP + N1-(5-Phospho-D-ribosyl)glycinamide + H+ + Phosphate  (cytosol)
   Genes: purD

9. Phosphoribosylglycinamide formyltransferase, EC 2.1.2.2
   10-Formyltetrahydrofolate + N1-(5-Phospho-D-ribosyl)glycinamide ⇌ N2-Formyl-N1-(5-phospho-D-ribosyl)glycinamide + H+ + 5,6,7,8-Tetrahydrofolate  (cytosol)
   Genes: purN

10. Phosphoribosylformylglycinamidine synthase, EC 6.3.5.3
   ATP + N2-Formyl-N1-(5-phospho-D-ribosyl)glycinamide + L-Glutamine + H2O → ADP + 2-(Formamido)-N1-(5-phospho-D-ribosyl)acetamidine + L-Glutamate + H+ + Phosphate  (cytosol)
   Genes: purL

11. Phosphoribosylaminoimidazole synthase, EC 6.3.3.1
   ATP + 2-(Formamido)-N1-(5-phospho-D-ribosyl)acetamidine → ADP + 5-amino-1-(5-phospho-D-ribosyl)imidazole + 2 H+ + Phosphate  (cytosol)
   Genes: purM

12. Phosphoribosylaminoimidazole carboxylase, EC 6.3.4.18
   5-amino-1-(5-phospho-D-ribosyl)imidazole + ATP + Bicarbonate → 5-phosphoribosyl-5-carboxyaminoimidazole + ADP + H+ + Phosphate  (cytosol)
   Genes: purK

13. Phosphoribosylaminoimidazolecarboxamide formyltransferase, EC 2.1.2.3
   10-Formyltetrahydrofolate + 5-Amino-1-(5-Phospho-D-ribosyl)imidazole-4-carboxamide ⇌ 5-Formamido-1-(5-phospho-D-ribosyl)imidazole-4-carboxamide + 5,6,7,8-Tetrahydrofolate  (cytosol)
   Genes: purH

14. IMP cyclohydrolase, EC 2.1.2.3, 3.5.4.10
   H2O + IMP ⇌ 5-Formamido-1-(5-phospho-D-ribosyl)imidazole-4-carboxamide  (cytosol)
   Genes: purH

15. GAR transformylase-T, EC 2.1.2, 2.1.2.-
   ATP + Formate + N1-(5-Phospho-D-ribosyl)glycinamide → ADP + N2-Formyl-N1-(5-phospho-D-ribosyl)glycinamide + H+ + Phosphate  (cytosol)
   Genes: purT

16. Dihydroorotic acid (menaquinone-8)
   (S)-Dihydroorotate + Menaquinone 8 → Menaquinol 8 + Orotate  (cytosol)
   Genes: pyrD

17. Orotidine-5'-phosphate decarboxylase, EC 4.1.1.23
   H+ + Orotidine 5'-phosphate → CO2 + UMP  (cytosol)
   Genes: pyrF

18. Purine Nucleoside Phorphoramidase
   GMP-N-?-(N-?-acetyl lysine methyl ester) 5'-phosphoramidate + H2O → GMP + N-?-acetyl lysine methyl ester  (cytosol)
   Genes: hinT

19. GMP reductase, EC 1.7.1.7
   GMP + 2 H+ + NADPH → IMP + NADP+ + Ammonium  (cytosol)
   Genes: guaC

20. Adenylosuccinate synthase, EC 6.3.4.4
   L-Aspartate + GTP + IMP → N6-(1,2-Dicarboxyethyl)-AMP + GDP + 2 H+ + Phosphate  (cytosol)
   Genes: purA

21. Adenylsuccinate lyase, EC 4.3.2.2
   N6-(1,2-Dicarboxyethyl)-AMP ⇌ AMP + Fumarate  (cytosol)
   Genes: purB

22. Adenylosuccinate lyase, EC 4.3.2.2
   (S)-2-[5-Amino-1-(5-phospho-D-ribosyl)imidazole-4-carboxamido]succinate ⇌ 5-Amino-1-(5-Phospho-D-ribosyl)imidazole-4-carboxamide + Fumarate  (cytosol)
   Genes: purB

23. Fumarate dependent DHORD, EC 1.3.98.1
   (S)-Dihydroorotate + Fumarate → Orotate + Succinate  (cytosol)

24. IMP dehydrogenase, EC 1.1.1.205
   H2O + IMP + NAD+ → H+ + NADH + Xanthosine 5'-phosphate  (cytosol)
   Genes: guaB

25. GMP synthase, EC 6.3.5.2
   ATP + Ammonium + Xanthosine 5'-phosphate → AMP + GMP + 2 H+ + Diphosphate  (cytosol)
   Genes: guaA

26. GMP synthase, EC 6.3.5.2
   ATP + L-Glutamine + H2O + Xanthosine 5'-phosphate → AMP + L-Glutamate + GMP + 2 H+ + Diphosphate  (cytosol)
   Genes: guaA

27. Phosphoribosylaminoimidazolesuccinocarboxamide synthase, EC 6.3.2.6
   5-amino-1-(5-phospho-D-ribosyl)imidazole-4-carboxylate + L-Aspartate + ATP → (S)-2-[5-Amino-1-(5-phospho-D-ribosyl)imidazole-4-carboxamido]succinate + ADP + H+ + Phosphate  (cytosol)
   Genes: purC

28. Pseudouridine kinase
   ATP + Pseudouridine → ADP + H+ + Pseudouridine 5 phosphate  (cytosol)
   Genes: psuK

29. YUMP synthetase
   Alpha-D-Ribose 5-phosphate + Uracil ⇌ H2O + Pseudouridine 5 phosphate  (cytosol)
   Genes: psuG

Genes: purB, purA, purH, purK, purE, pyrI, pyrB, pyrG, pyrD, pyrC, purN, purT, purF, guaC, guaA, guaB, pyrF, pyrE, hinT, purD, purM, purC, purL, psuK, psuG